# Riboflavin metabolism - Methanobrevibacter sp. AbM4
KEGG pathway meb00740
Organism: Methanobrevibacter sp. AbM4 (Prokaryotes > Archaea > Methanobacteriota > Methanobrevibacter)
Derived from the reference map by orthology, which does not show that the pathway is active here.
Class: Metabolism > Metabolism of cofactors and vitamins

## Riboflavin biosynthesis, fungi, GTP => riboflavin/FMN/FAD (module M00911, partly present)
Step 1: GTP => 2,5-Diamino-6-(5-phospho-D-ribosylamino)pyrimidin-4(3H)-one. Reaction R00425. No gene is listed for this step.
Step 2: 2,5-Diamino-6-(5-phospho-D-ribosylamino)pyrimidin-4(3H)-one => 2,5-Diamino-6-(5-phospho-D-ribitylamino)pyrimidin-4(3H)-one. 2,5-Diamino-6-(5-phospho-D-ribosylamino)pyrimidin-4(3H)-one + NADH + H+ <=> 2,5-Diamino-6-(5-phospho-D-ribitylamino)pyrimidin-4(3H)-one + NAD+ (R09375, EC 1.1.1.302). Catalysed by 2,5-diamino-6-(ribosylamino)-4(3H)-pyrimidinone 5'-phosphate reductase: ribD (Abm4_0661). Alternatively: 2,5-Diamino-6-(5-phospho-D-ribosylamino)pyrimidin-4(3H)-one + NADPH + H+ <=> 2,5-Diamino-6-(5-phospho-D-ribitylamino)pyrimidin-4(3H)-one + NADP+ (R09376, EC 1.1.1.302). Catalysed by 2,5-diamino-6-(ribosylamino)-4(3H)-pyrimidinone 5'-phosphate reductase: ribD.
Step 3: 2,5-Diamino-6-(5-phospho-D-ribitylamino)pyrimidin-4(3H)-one => 5-Amino-6-(5'-phospho-D-ribitylamino)uracil. Reaction R09377. No gene is listed for this step.
Step 4: 5-Amino-6-(5'-phospho-D-ribitylamino)uracil => 5-Amino-6-(1-D-ribitylamino)uracil. Reaction R07280. No gene is listed for this step.
Step 5: New starting compound: D-Ribulose 5-phosphate => L-3,4-Dihydroxybutan-2-one 4-phosphate. D-Ribulose 5-phosphate <=> L-3,4-Dihydroxybutan-2-one 4-phosphate + Formate (R07281, EC 4.1.99.12). Catalysed by 3,4-dihydroxy 2-butanone 4-phosphate synthase: ribB (Abm4_0016).
Step 6: 5-Amino-6-(1-D-ribitylamino)uracil + L-3,4-Dihydroxybutan-2-one 4-phosphate => 6,7-Dimethyl-8-(D-ribityl)lumazine. 5-Amino-6-(1-D-ribitylamino)uracil + L-3,4-Dihydroxybutan-2-one 4-phosphate <=> 6,7-Dimethyl-8-(D-ribityl)lumazine + 2 H2O + Orthophosphate (R04457, EC 2.5.1.78). Catalysed by 6,7-dimethyl-8-ribityllumazine synthase: ribH (Abm4_1714).
Step 7: 6,7-Dimethyl-8-(D-ribityl)lumazine => Riboflavin. 2 6,7-Dimethyl-8-(D-ribityl)lumazine <=> Riboflavin + 5-Amino-6-(1-D-ribitylamino)uracil (R00066, EC 2.5.1.9). Catalysed by riboflavin synthase: ribC (Abm4_0755).
Step 8: Riboflavin => FMN. Reaction R00549. No gene is listed for this step.
Step 9: FMN => FAD. ATP + FMN <=> Diphosphate + FAD (R00161, EC 2.7.7.2). Catalysed by FAD synthetase: ribL (Abm4_0499).

## Further reactions
GTP => 2-Amino-5-formylamino-6-(5-phospho-D-ribosylamino)pyrimidin-4(3H)-one. GTP + 3 H2O <=> 2-Amino-5-formylamino-6-(5-phospho-D-ribosylamino)pyrimidin-4(3H)-one + 2 Orthophosphate (R07306, EC 3.5.4.29). Catalysed by GTP cyclohydrolase IIa: arfA (Abm4_1486).
2-Amino-5-formylamino-6-(5-phospho-D-ribosylamino)pyrimidin-4(3H)-one => 2,5-Diamino-6-(5-phospho-D-ribosylamino)pyrimidin-4(3H)-one. 2-Amino-5-formylamino-6-(5-phospho-D-ribosylamino)pyrimidin-4(3H)-one + H2O <=> 2,5-Diamino-6-(5-phospho-D-ribosylamino)pyrimidin-4(3H)-one + Formate (R09374, EC 3.5.1.102). Catalysed by 2-amino-5-formylamino-6-ribosylaminopyrimidin-4(3H)-one 5'-monophosphate deformylase: arfB (Abm4_0796).
Riboflavin => FMN. CTP + Riboflavin <=> CDP + FMN (R08574, EC 2.7.1.161). Catalysed by riboflavin kinase, archaea type: ribK (Abm4_0017).
Dimethylallyl phosphate + Reduced FMN => Prenylated FMNH2. Dimethylallyl phosphate + Reduced FMN <=> Prenylated FMNH2 + Orthophosphate (R11225, EC 2.5.1.129). Catalysed by flavin prenyltransferase: ubiX (Abm4_0766).
Prenol => Dimethylallyl phosphate. Prenol + ATP <=> Dimethylallyl phosphate + ADP (R12897, EC 2.7.1.-). Catalysed by hydroxyethylthiazole kinase: thiM (Abm4_0340).
